One subsystem of 84030.0 (lanl/friendlyNets), a genome-scale metabolic model of Lacrimispora saccharolytica: 4 reactions and 7 genes.
The model file names no subsystems; reactions are grouped by the subsystem or pathway that their identifiers have in BiGG, VMH, KEGG or MetaCyc, so a group may be only a fragment of its pathway.

1. glycerol:NAD+ 2-oxidoreductase, EC 1.1.1.6
   NAD + Glycerol <-> Glycerone + NADH + H+  (cytosol)
   Genes: QRV18941.1

2. ATP:glycerone phosphotransferase, EC 2.7.1.29
   ATP + Glycerone -> ADP + H+ + Glycerone-phosphate  (cytosol)
   Genes: QRV21184.1 or QRV21183.1

3. ATP:glycerol 3-phosphotransferase, EC 2.7.1.30
   ATP + Glycerol -> ADP + H+ + Glycerol-3-phosphate  (cytosol)
   Genes: QRV20231.1 or QRV19315.1

4. Glycerol:NAD+ oxidoreductase, EC 1.1.1.-, 1.1.1.1, 1.1.1.21
   NAD + Glycerol <-> NADH + H+ + D-Glyceraldehyde  (cytosol)
   Genes: QRV19150.1 or QRV21321.1

Subsystem: Glycerolipid metabolism